Lactobacillus iners LactinV 03V1-b (Tjmoutinho/Lactobacillus): Vitamin B6 metabolism
Organism: Lactobacillus iners
5 reactions and 2 genes.
The model file names no subsystems; reactions are grouped by the subsystem or pathway that their identifiers have in BiGG, VMH, KEGG or MetaCyc, so a group may be only a fragment of its pathway.

1. D-erythrose 4-phosphate:NAD+ oxidoreductase (rxn01331_c), EC 1.2.1.72
   H2O + NAD + D-Erythrose4-phosphate => NADH + 2 H+ + 4-Phosphoerythronate  (cytosol)
   Genes: 879298_._3_._peg_._55

2. ATP:pyridoxal 5'-phosphotransferase (rxn00124_c), EC 2.7.1.35
   ATP + Pyridoxal <=> ADP + Pyridoxal phosphate + H+  (cytosol)
   Genes: 879298_._3_._peg_._1144

3. ATP:pyridoxine 5'-phosphotransferase (rxn01396_c), EC 2.7.1.-, 2.7.1.35
   ATP + Pyridoxol <=> ADP + H+ + Pyridoxine phosphate  (cytosol)
   Genes: 879298_._3_._peg_._1144

4. ATP:pyridoxal 5'-phosphotransferase (rxn01807_c), EC 2.7.1.35
   ATP + PM <=> ADP + H+ + Pyridoxamine phosphate  (cytosol)
   Genes: 879298_._3_._peg_._1144

5. Pyridoxal 5-phosphate synthase (rxn05144_c)
   L-Glutamine + Glyceraldehyde3-phosphate + D-Ribulose5-phosphate => 3 H2O + Phosphate + Pyridoxal phosphate + L-Glutamate + H+  (cytosol)

Genes: 879298_._3_._peg_._55, 879298_._3_._peg_._1144